One subsystem of AGORA2 Yersinia pseudotuberculosis YPIII, a genome-scale metabolic model of Yersinia pseudotuberculosis YPIII, version 2.01: 13 reactions and 17 genes.

1. 5-Hydroxy-L-Tryptophan Decarboxy-Lyase, EC 4.1.1.28
   5-hydroxy-L-tryptophan + H+ → CO2 + Serotonin  (cytosol)
   Genes: g.1842.peg.3219

2. 5-Hydroxykynurenamine Decarboxy-Lyase, EC 4.1.1.28
   5-hydroxykynurenine + H+ → 5-Hydroxykynurenamine + CO2  (cytosol)
   Genes: g.1842.peg.3219

3. Acetyl Coenzyme A C-Acetyltransferase, EC 2.3.1.9
   2 Acetyl-CoA ⇌ Acetoacetyl-CoA + CoA  (cytosol)
   Genes: (g.1842.peg.941 or g.1842.peg.3185) or g.1842.peg.3185

4. anthranilate synthase, EC 4.1.3.27
   chorismate + L-glutamine → anthranilate + L-glutamate + H+ + Pyruvate  (cytosol)
   Genes: 502800.6.2206_1.peg or 502800.6.2207_2.peg or 502800.6.2394_1.peg

5. anthranilate phosphoribosyltransferase, EC 2.4.2.18
   anthranilate + 5-Phospho-alpha-D-ribose 1-diphosphate → Diphosphate + N-(5-Phospho-D-ribosyl)anthranilate  (cytosol)
   Genes: 502800.6.2208_5.peg

6. phosphoribosylanthranilate isomerase, EC 5.3.1.24
   N-(5-Phospho-D-ribosyl)anthranilate ⇌ 1-(2-Carboxyphenylamino)-1-deoxy-D-ribulose 5-phosphate  (cytosol)
   Genes: 502800.6.2209_9_6.peg

7. indole-3-glycerol-phosphate synthase, EC 4.1.1.48
   1-(2-Carboxyphenylamino)-1-deoxy-D-ribulose 5-phosphate + H+ → C-(3-Indolyl)-glycerol 3-phosphate + CO2 + H2O  (cytosol)
   Genes: 502800.6.2209_9_6.peg

8. tryptophan synthase (indoleglycerol phosphate), EC 4.2.1.20
   C-(3-Indolyl)-glycerol 3-phosphate + L-serine → Glyceraldehyde 3-phosphate + H2O + L-tryptophan  (cytosol)
   Genes: 502800.6.2210_11.peg or 502800.6.2211_10.peg

9. L-Tryptophan Decarboxy-Lyase, EC 4.1.1.28
   H+ + L-tryptophan → CO2 + Tryptamine  (cytosol)
   Genes: g.1842.peg.2824 or g.1842.peg.3219

10. tryptophan transaminase, EC 2.6.1.27
   2-Oxoglutarate + L-tryptophan ⇌ L-glutamate + Indolepyruvate  (cytosol)
   Genes: 502800.6.peg.2728

11. tryptophan synthase (indoleglycerol phosphate), EC 4.1.2.8, 4.2.1.20
   C-(3-Indolyl)-glycerol 3-phosphate → Glyceraldehyde 3-phosphate + Indole  (cytosol)
   Genes: 502800.3.peg.2019 or 502800.3.peg.2020

12. tryptophan synthase (indole), EC 4.2.1.122, 4.2.1.20
   Indole + L-serine → H2O + L-tryptophan  (cytosol)
   Genes: 502800.3.peg.2019 or 502800.3.peg.2020

13. anthranilate synthase 2, EC 4.1.3.27
   chorismate + Ammonium → anthranilate + H2O + H+ + Pyruvate  (cytosol)
   Genes: 502800.3.peg.2015 or 502800.3.peg.2016 or 502800.3.peg.2185

Subsystem: Tryptophan metabolism